One subsystem of AGORA2 Helicobacter pylori v225d, a genome-scale metabolic model of Helicobacter pylori v225d, version 2.01: 4 reactions and 4 genes.
Reactions are grouped by the subsystem they have in other AGORA2 strains.

1. Retinol Dehydrogenase (All-Trans), EC 1.1.1.1, 1.1.1.105
   NAD+ + All-trans-Retinol <=> H+ + NADH + All-trans-Retinal  (cytoplasm)
   Genes: HPV225_RS05235

2. Retinol Isomerase (11-Cis), EC 5.2.1.7
   All-trans-Retinol <=> 11-cis-retinol  (cytoplasm)
   Genes: WP_000160978.1

3. Long-Chain-Alcohol O-Fatty-Acyltransferase, EC 2.3.1.75, 2.3.1.76, 2.3.1.135
   Palmitoyl-CoA (n-C16:0CoA) + 11-cis-retinol <=> 11-Cis-Retinyl-Palmitate + CoA  (cytoplasm)
   Genes: WP_001161802.1 or HPV225_RS04340

4. Acyl-CoA:retinol O-acyltransferase
   Acyl coenzyme A + All-trans-Retinol <=> Retinyl Ester + CoA + H+  (cytoplasm)
   Genes: HPV225_RS04340 or WP_001161802.1

Genes: WP_001161802.1, HPV225_RS04340, HPV225_RS05235, WP_000160978.1

Subsystem: Vitamin A metabolism